Selenoamino acid metabolism in an organism or community that the file does not name
Subsystem of SRR9220650.asm1 (Gibbons-Lab/2021_microbiome_course_data), a genome-scale metabolic model of an organism or community that the file does not name. It holds 4 reactions and 6 genes.
The model file names no subsystems; reactions are grouped by the subsystem or pathway that their identifiers have in BiGG, VMH, KEGG or MetaCyc, so a group may be only a fragment of its pathway.

1. Selenate adenylyltransferase (SELADT), EC 2.7.7.4
   ATP + H+ + Selenate -> Adenylylselenate + Diphosphate  (cytosol)
   Genes: k141_113_224 or (k141_113_222 and k141_113_223)

2. Adenylyl-selenate kinase (ADSELK), EC 2.7.1.25
   Adenylylselenate + ATP -> 3'-Phosphoadenylylselenate + ADP + H+  (cytosol)
   Genes: k141_113_224 or (k141_113_222 and k141_113_223)

3. O3-Acetyl-L-serine acetate-lyase (adding hydrogen sulfide), cytosol (ACSERL), EC 2.5.1.47
   O-Acetyl-L-serine + Selenide -> Acetate + Selenocysteine  (cytosol)
   Genes: k141_79_166 or k141_79_172

4. Selenocysteine lyase (nadph) (SELCYSLY3)
   Nicotinamide adenine dinucleotide phosphate - reduced + Selenocysteine -> L-Alanine + Nicotinamide adenine dinucleotide phosphate + Selenide  (cytosol)
   Genes: k141_142_139

Genes: k141_79_166, k141_79_172, k141_113_224, k141_113_222, k141_113_223, k141_142_139